One subsystem of ecModel_batch (SysBioChalmers/EnzymeConstrained_humanModels), a genome-scale metabolic model of Homo sapiens: 61 reactions and 29 genes.

reaction | equation | compartment | EC | gene rule | PMID
(arm) | ATP + H+ + selenate -> pmet_HMR_7128 | cytosol | - | PAPSS1 or PAPSS2 | -
(No1) | 6.3131e-05 prot_O43252 [extracellular] + pmet_HMR_7128 [cytosol] -> adenylylselenate [cytosol] + PPi [cytosol] | several | - | PAPSS1 | -
(arm) | adenylylselenate + ATP -> pmet_HMR_7129 | cytosol | - | PAPSS1 or PAPSS2 | -
(No1) | 6.3131e-05 prot_O43252 [extracellular] + pmet_HMR_7129 [cytosol] -> 3-phosphoadenylylselenate [cytosol] + ADP [cytosol] + H+ [cytosol] | several | - | PAPSS1 | -
HMR_7130 | 3-phosphoadenylylselenate + NADPH -> H+ + NADP+ + PAP + selenite | cytosol | - | - | -
(arm) | 4 H+ + 3 NADPH + selenite -> pmet_HMR_7131 | cytosol | - | TXNRD2 or TXNRD3 or TXNRD1 | -
(No1) | 2.5025e-05 prot_Q9NNW7 [extracellular] + pmet_HMR_7131 [cytosol] -> 3 H2O [cytosol] + 3 NADP+ [cytosol] + selenide [cytosol] | several | - | TXNRD2 | -
(arm) | ATP + H2O + selenide -> pmet_HMR_7132 | cytosol | - | SEPHS1 or SEPHS2 | -
(No1) | pmet_HMR_7132 [cytosol] + 1.5533e-05 prot_P49903 [extracellular] -> AMP [cytosol] + Pi [cytosol] + selenophosphate [cytosol] | several | - | SEPHS1 | -
(No2) | pmet_HMR_7132 [cytosol] + 1.5533e-05 prot_Q99611 [extracellular] -> AMP [cytosol] + Pi [cytosol] + selenophosphate [cytosol] | several | - | SEPHS2 | -
(No1) | alanine [cytosol] + H+ [cytosol] + pyridoxal-phosphate [cytosol] + selenide [cytosol] + 6.0386e-06 prot_Q96I15 [extracellular] -> pyridoxine-phosphate [cytosol] + selenocysteine [cytosol] | several | - | SCLY | -
(reversible) (No1) | pyridoxine-phosphate [cytosol] + selenocysteine [cytosol] + 6.0386e-06 prot_Q96I15 [extracellular] -> alanine [cytosol] + H+ [cytosol] + pyridoxal-phosphate [cytosol] + selenide [cytosol] | several | - | SCLY | -
(reversible) (arm) | 3 H2O + 3 NADP+ + selenide -> pmet_HMR_7131_REV | cytosol | - | TXNRD2 or TXNRD3 or TXNRD1 | -
(reversible) (No1) | 5.9647e-06 prot_Q9NNW7 [extracellular] + pmet_HMR_7131_REV [cytosol] -> 4 H+ [cytosol] + 3 NADPH [cytosol] + selenite [cytosol] | several | - | TXNRD2 | -
(reversible) (No2) | 5.9647e-06 prot_Q86VQ6 [extracellular] + pmet_HMR_7131_REV [cytosol] -> 4 H+ [cytosol] + 3 NADPH [cytosol] + selenite [cytosol] | several | - | TXNRD3 | -
(reversible) (No3) | 5.9647e-06 prot_Q16881 [extracellular] + pmet_HMR_7131_REV [cytosol] -> 4 H+ [cytosol] + 3 NADPH [cytosol] + selenite [cytosol] | several | - | TXNRD1 | -
(reversible) | SAM + selenocysteine -> H+ + SAH + se-methyl-L-selenocysteine | cytosol | 2.1.1.9 | - | -
HMR_7140 | H+ + SAH + se-methyl-L-selenocysteine -> SAM + selenocysteine | cytosol | 2.1.1.9 | - | -
(reversible) (No1) | 2-oxobutyrate [cytosol] + H+ [cytosol] + NH3 [cytosol] + selenocysteine [cytosol] + 3.7037e-05 prot_P32929 [extracellular] -> H2O [cytosol] + selenocystathionine [cytosol] | several | - | CTH | -
(No1) | H2O [cytosol] + selenocystathionine [cytosol] + 3.7037e-05 prot_P32929 [extracellular] -> 2-oxobutyrate [cytosol] + H+ [cytosol] + NH3 [cytosol] + selenocysteine [cytosol] | several | - | CTH | -
(reversible) (No1) | 2-oxobutyrate [cytosol] + H+ [cytosol] + methaneselenol [cytosol] + NH3 [cytosol] + 3.7037e-05 prot_P32929 [extracellular] -> H2O [cytosol] + selenomethionine [cytosol] | several | - | CTH | -
(No1) | H2O [cytosol] + selenomethionine [cytosol] + 3.7037e-05 prot_P32929 [extracellular] -> 2-oxobutyrate [cytosol] + H+ [cytosol] + methaneselenol [cytosol] + NH3 [cytosol] | several | - | CTH | -
(arm) | H+ + NADPH + O2 + selenomethionine -> pmet_HMR_7138 | cytosol | - | FMO3 or FMO1 or FMO4 or FMO2 or FMO5 | -
(No1) | pmet_HMR_7138 [cytosol] + 1.177e-05 prot_P31513 [extracellular] -> H2O [cytosol] + NADP+ [cytosol] + selenomethionine-se-oxide [cytosol] | several | - | FMO3 | -
(No2) | pmet_HMR_7138 [cytosol] + 1.177e-05 prot_Q01740 [extracellular] -> H2O [cytosol] + NADP+ [cytosol] + selenomethionine-se-oxide [cytosol] | several | - | FMO1 | -
(No3) | pmet_HMR_7138 [cytosol] + 1.177e-05 prot_P31512 [extracellular] -> H2O [cytosol] + NADP+ [cytosol] + selenomethionine-se-oxide [cytosol] | several | - | FMO4 | -
(No4) | pmet_HMR_7138 [cytosol] + 1.177e-05 prot_Q99518 [extracellular] -> H2O [cytosol] + NADP+ [cytosol] + selenomethionine-se-oxide [cytosol] | several | - | FMO2 | -
(No5) | pmet_HMR_7138 [cytosol] + 1.177e-05 prot_P49326 [extracellular] -> H2O [cytosol] + NADP+ [cytosol] + selenomethionine-se-oxide [cytosol] | several | - | FMO5 | -
(arm) | ATP + H2O + selenomethionine -> pmet_HMR_7139 | cytosol | - | MAT2B or MAT1A or MAT2A | -
(No1) | 3.1458 prot_Q9NZL9 [extracellular] + pmet_HMR_7139 [cytosol] -> Pi [cytosol] + PPi [cytosol] + se-adenosylselenomethionine [cytosol] | several | - | MAT2B | -
(reversible) (arm) | Pi + PPi + se-adenosylselenomethionine -> pmet_HMR_7139_REV | cytosol | - | MAT2B or MAT1A or MAT2A | -
(reversible) (No1) | 4.1708e-07 prot_Q9NZL9 [extracellular] + pmet_HMR_7139_REV [cytosol] -> ATP [cytosol] + H2O [cytosol] + selenomethionine [cytosol] | several | - | MAT2B | -
(arm) | ATP + selenomethionine + tRNA(met) -> pmet_HMR_7620 | cytosol | - | MARS1 or MARS2 | -
(No1) | pmet_HMR_7620 [cytosol] + 0.0084175 prot_P56192 [extracellular] -> AMP [cytosol] + PPi [cytosol] + selenomethionyl-tRNA(met) [cytosol] | several | - | MARS1 | -
(No2) | pmet_HMR_7620 [cytosol] + 0.0084175 prot_Q96GW9 [extracellular] -> AMP [cytosol] + PPi [cytosol] + selenomethionyl-tRNA(met) [cytosol] | several | - | MARS2 | -
(reversible) (No2) | 4.1708e-07 prot_Q00266 [extracellular] + pmet_HMR_7139_REV [cytosol] -> ATP [cytosol] + H2O [cytosol] + selenomethionine [cytosol] | several | - | MAT1A | -
(reversible) (No3) | 4.1708e-07 prot_P31153 [extracellular] + pmet_HMR_7139_REV [cytosol] -> ATP [cytosol] + H2O [cytosol] + selenomethionine [cytosol] | several | - | MAT2A | -
(No2) | 3.1458 prot_Q00266 [extracellular] + pmet_HMR_7139 [cytosol] -> Pi [cytosol] + PPi [cytosol] + se-adenosylselenomethionine [cytosol] | several | - | MAT1A | -
(No3) | 3.1458 prot_P31153 [extracellular] + pmet_HMR_7139 [cytosol] -> Pi [cytosol] + PPi [cytosol] + se-adenosylselenomethionine [cytosol] | several | - | MAT2A | -
(No1) | H2O [cytosol] + selenocystathionine [cytosol] + 7.1225e-06 prot_P35520 [extracellular] -> selenohomocysteine [cytosol] + serine [cytosol] | several | - | CBS | -
(reversible) (arm) | adenosine + selenohomocysteine -> pmet_HMR_7136_REV | cytosol | - | AHCY or AHCYL2 or AHCYL1 | -
(reversible) (No1) | 4.1671e-08 prot_P23526 [extracellular] + pmet_HMR_7136_REV [cytosol] -> H2O [cytosol] + se-adenosyl-L-selenohomocysteine [cytosol] | several | - | AHCY | -
(arm) | H2O + se-adenosyl-L-selenohomocysteine -> pmet_HMR_7136 | cytosol | - | AHCY or AHCYL2 or AHCYL1 | -
(No1) | 4.1671e-08 prot_P23526 [extracellular] + pmet_HMR_7136 [cytosol] -> adenosine [cytosol] + selenohomocysteine [cytosol] | several | - | AHCY | -
(No2) | 4.1671e-08 prot_Q96HN2 [extracellular] + pmet_HMR_7136 [cytosol] -> adenosine [cytosol] + selenohomocysteine [cytosol] | several | - | AHCYL2 | -
(No3) | 4.1671e-08 prot_O43865 [extracellular] + pmet_HMR_7136 [cytosol] -> adenosine [cytosol] + selenohomocysteine [cytosol] | several | - | AHCYL1 | -
(reversible) (No2) | 4.1671e-08 prot_Q96HN2 [extracellular] + pmet_HMR_7136_REV [cytosol] -> H2O [cytosol] + se-adenosyl-L-selenohomocysteine [cytosol] | several | - | AHCYL2 | -
(reversible) (No3) | 4.1671e-08 prot_O43865 [extracellular] + pmet_HMR_7136_REV [cytosol] -> H2O [cytosol] + se-adenosyl-L-selenohomocysteine [cytosol] | several | - | AHCYL1 | -
(No1) | H2O [cytosol] + se-methyl-L-selenocysteine [cytosol] + 6.0386e-06 prot_Q96I15 [extracellular] -> H+ [cytosol] + methaneselenol [cytosol] + NH3 [cytosol] + pyruvate [cytosol] | several | - | SCLY | -
(No2) | 2.5025e-05 prot_Q86VQ6 [extracellular] + pmet_HMR_7131 [cytosol] -> 3 H2O [cytosol] + 3 NADP+ [cytosol] + selenide [cytosol] | several | - | TXNRD3 | -
(No3) | 2.5025e-05 prot_Q16881 [extracellular] + pmet_HMR_7131 [cytosol] -> 3 H2O [cytosol] + 3 NADP+ [cytosol] + selenide [cytosol] | several | - | TXNRD1 | -
(No2) | 6.3131e-05 prot_O95340 [extracellular] + pmet_HMR_7129 [cytosol] -> 3-phosphoadenylylselenate [cytosol] + ADP [cytosol] + H+ [cytosol] | several | - | PAPSS2 | -
(No2) | 6.3131e-05 prot_O95340 [extracellular] + pmet_HMR_7128 [cytosol] -> adenylylselenate [cytosol] + PPi [cytosol] | several | - | PAPSS2 | -
(No1) | D-alanine [peroxisome] + H2O [peroxisome] + O2 [peroxisome] + 1.8896e-05 prot_P14920 [extracellular] -> H+ [peroxisome] + H2O2 [peroxisome] + NH3 [peroxisome] + pyruvate [peroxisome] | several | - | DAO | -
(arm) | DNA + se-adenosylselenomethionine -> pmet_HMR_8640 | nucleus | - | (DNMT3B and DNMT1) or TRDMT1 or DNMT3A or DNMT3L | -
(No1) | 0.021368 prot_P26358 [extracellular] + 0.021368 prot_Q9UBC3 [extracellular] + pmet_HMR_8640 [nucleus] -> DNA-5-methylcytosine [nucleus] + H+ [nucleus] + se-adenosyl-L-selenohomocysteine [nucleus] | several | - | DNMT3B and DNMT1 | -
(No2) | 0.021368 prot_O14717 [extracellular] + pmet_HMR_8640 [nucleus] -> DNA-5-methylcytosine [nucleus] + H+ [nucleus] + se-adenosyl-L-selenohomocysteine [nucleus] | several | - | TRDMT1 | -
(No3) | 0.021368 prot_Q9Y6K1 [extracellular] + pmet_HMR_8640 [nucleus] -> DNA-5-methylcytosine [nucleus] + H+ [nucleus] + se-adenosyl-L-selenohomocysteine [nucleus] | several | - | DNMT3A | -
(No4) | 0.021368 prot_Q9UJW3 [extracellular] + pmet_HMR_8640 [nucleus] -> DNA-5-methylcytosine [nucleus] + H+ [nucleus] + se-adenosyl-L-selenohomocysteine [nucleus] | several | - | DNMT3L | -
(No1) | D-arginine [peroxisome] + H2O [peroxisome] + O2 [peroxisome] + 6.9444e-06 prot_P14920 [extracellular] -> 5-guanidino-2-oxopentanoate [peroxisome] + H+ [peroxisome] + H2O2 [peroxisome] + NH3 [peroxisome] | several | - | DAO | -
(No1) | D-ornithine [peroxisome] + H2O [peroxisome] + O2 [peroxisome] + 6.9444e-06 prot_P14920 [extracellular] -> 5-amino-2-oxopentanoic acid [peroxisome] + H+ [peroxisome] + H2O2 [peroxisome] + NH3 [peroxisome] | several | - | DAO | -

Genes: PAPSS1, PAPSS2, TXNRD2, TXNRD3, TXNRD1, SEPHS1, SEPHS2, SCLY, CTH, CBS, AHCY, AHCYL2, AHCYL1, FMO3, FMO1, FMO4, FMO2, FMO5, MAT2B, MAT1A, MAT2A, MARS1, MARS2, DAO, DNMT3B, DNMT1, TRDMT1, DNMT3A, DNMT3L

Subsystem: Metabolism of other amino acids